cl2-2a_transposed_filled_constrained (YahyaFarooqi/AntiGEM): Threonine and Lysine Metabolism
Organism: Bacillus subtilis subsp. subtilis str. 168
9 reactions and 11 genes.
The model file names no subsystems; reactions are grouped by the subsystem or pathway that their identifiers have in BiGG, VMH, KEGG or MetaCyc, so a group may be only a fragment of its pathway.

reaction | equation | compartment | EC | gene rule | PMID
Aspartate kinase | L-Aspartate + ATP → 4-Phospho-L-aspartate + ADP | cytosol | 2.7.2.4 | dapG or lysCA or thrD | -
Aspartate-semialdehyde dehydrogenase | 4-Phospho-L-aspartate + H+ + NADPH → L-Aspartate 4-semialdehyde + NADP+ + Phosphate | cytosol | 1.2.1.11 | asd | -
Dihydrodipicolinate synthase | L-Aspartate 4-semialdehyde + Pyruvate → 2,3-Dihydrodipicolinate + 2 H2O + H+ | cytosol | - | dapA | -
Dihydrodipicolinate reductase (NADPH) | 2,3-Dihydrodipicolinate + H+ + NADPH → NADP+ + 2,3,4,5-Tetrahydrodipicolinate | cytosol | 1.3.1.26 | dapB | -
Homoserine dehydrogenase (NADPH) | L-Aspartate 4-semialdehyde + H+ + NADPH → L-Homoserine + NADP+ | cytosol | 1.1.1.3 | hom | -
Homoserine kinase | ATP + L-Homoserine → ADP + H+ + O-Phospho-L-homoserine | cytosol | 2.7.1.39 | thrB | -
Threonine synthase | H2O + O-Phospho-L-homoserine → Phosphate + L-Threonine | cytosol | 4.2.3.1 | thrC | -
Diaminopimelate epimerase | LL-2,6-Diaminoheptanedioate → Meso-2,6-Diaminoheptanedioate | cytosol | 5.1.1.7 | dapF | -
Diaminopimelate decarboxylase | Meso-2,6-Diaminoheptanedioate + H+ → CO2 + L-Lysine | cytosol | 4.1.1.20 | lysA | -